One subsystem of NCI_H226 (SysBioChalmers/EnzymeConstrained_humanModels), a genome-scale metabolic model of Homo sapiens: 12 reactions and 11 genes.

1. Very-Long-Chain 3-Oxoacyl Coenzyme A Synthase, EC 2.3.1.199
   H+ + heptadecanoyl-CoA + malonyl-CoA → 3-oxononadecanoyl-CoA + CO2 + CoA  (cytosol)
   Genes: ELOVL5 or ELOVL1 or ELOVL7 or ELOVL6 or ELOVL2
   Evidence: PMID 10479480

2. Very-Long-Chain 3-Oxoacyl Coenzyme A Reductase, EC 1.1.1.330
   3-oxononadecanoyl-CoA + H+ + NADPH → 3-hydroxynonadecanoyl-CoA + NADP+  (cytosol)
   Genes: HSD17B12
   Evidence: PMID 10479480

3. Very-Long-Chain (3R)-3-Hydroxyacyl Coenzyme A Dehydratase, EC 4.2.1.134
   3-hydroxynonadecanoyl-CoA → (2E)-nonadecenoyl-CoA + H2O  (cytosol)
   Genes: HACD3 or HIGD2A or HACD1 or HACD2
   Evidence: PMID 10479480

4. Very-Long-Chain Enoyl Coenzyme A Reductase, EC 1.3.1.93
   (2E)-nonadecenoyl-CoA + H+ + NADPH → NADP+ + nonadecanoyl-CoA  (cytosol)
   Genes: TECR
   Evidence: PMID 10479480

5. Very-Long-Chain 3-Oxoacyl Coenzyme A Synthase, EC 2.3.1.199
   H+ + malonyl-CoA + nonadecanoyl-CoA → 3-oxoheneicosanoyl-CoA + CO2 + CoA  (cytosol)
   Genes: ELOVL5 or ELOVL1 or ELOVL7 or ELOVL6 or ELOVL2
   Evidence: PMID 10479480

6. Very-Long-Chain 3-Oxoacyl Coenzyme A Reductase, EC 1.1.1.330
   3-oxoheneicosanoyl-CoA + H+ + NADPH → 3-hydroxyheneicosanoyl-CoA + NADP+  (cytosol)
   Genes: HSD17B12
   Evidence: PMID 10479480

7. Very-Long-Chain (3R)-3-Hydroxyacyl Coenzyme A Dehydratase, EC 4.2.1.134
   3-hydroxyheneicosanoyl-CoA → (2E)-heneicosenoyl-CoA + H2O  (cytosol)
   Genes: HACD3 or HIGD2A or HACD1 or HACD2
   Evidence: PMID 10479480

8. Very-Long-Chain Enoyl Coenzyme A Reductase, EC 1.3.1.93
   (2E)-heneicosenoyl-CoA + H+ + NADPH → heneicosanoyl-CoA + NADP+  (cytosol)
   Genes: TECR
   Evidence: PMID 10479480

9. Very-Long-Chain 3-Oxoacyl Coenzyme A Synthase, EC 2.3.1.199
   H+ + heneicosanoyl-CoA + malonyl-CoA → 3-oxotricosanoyl-CoA + CO2 + CoA  (cytosol)
   Genes: ELOVL5 or ELOVL1 or ELOVL7 or ELOVL6 or ELOVL2
   Evidence: PMID 10479480

10. Very-Long-Chain 3-Oxoacyl Coenzyme A Reductase, EC 1.1.1.330
   3-oxotricosanoyl-CoA + H+ + NADPH → 3-hydroxytricosanoyl-CoA + NADP+  (cytosol)
   Genes: HSD17B12
   Evidence: PMID 10479480

11. Very-Long-Chain (3R)-3-Hydroxyacyl Coenzyme A Dehydratase, EC 4.2.1.134
   3-hydroxytricosanoyl-CoA → (2E)-tricosenoyl-CoA + H2O  (cytosol)
   Genes: HACD3 or HIGD2A or HACD1 or HACD2
   Evidence: PMID 10479480

12. Very-Long-Chain Enoyl Coenzyme A Reductase, EC 1.3.1.93
   (2E)-tricosenoyl-CoA + H+ + NADPH → NADP+ + tricosanoyl-CoA  (cytosol)
   Genes: TECR
   Evidence: PMID 10479480

Genes: ELOVL5, ELOVL1, ELOVL7, ELOVL6, ELOVL2, HSD17B12, HACD3, HIGD2A, HACD1, HACD2, TECR

Subsystem: Fatty acid elongation (odd-chain)